Genome-scale model of Yarrowia lipolytica (Halion1/dFBA-Y.lipo): Transport, lipid particle
Organism: Yarrowia lipolytica CLIB122
28 reactions.

- ergosterol_C28H44O [cytoplasm] ⇌ ergosterol_C28H44O [lipid particle]. ergosterol transport, no gene assigned.
- H+_p+1 [cytoplasm] ⇌ H+_p+1 [lipid particle]. H+ diffusion, no gene assigned.
- coenzyme A_C21H36N7O16P3S [cytoplasm] ⇌ coenzyme A_C21H36N7O16P3S [lipid particle]. coenzyme A: cytoplasm to LP, no gene assigned.
- palmitate_C16H32O2 [cytoplasm] ⇌ palmitate_C16H32O2 [lipid particle]. hexadecanoate (n-C16:0) transport, cytoplasm-lipid particle, no gene assigned.
- palmitoleate_C16H30O2 [cytoplasm] ⇌ palmitoleate_C16H30O2 [lipid particle]. hexadecenoate (n-C16:1) transport, cytoplasm-lipid particle, no gene assigned.
- stearate_C18H36O2 [cytoplasm] ⇌ stearate_C18H36O2 [lipid particle]. octadecanoate (n-C18:0) transport, cytoplasm-lipid particle, no gene assigned.
- oleate_C18H34O2 [cytoplasm] ⇌ oleate_C18H34O2 [lipid particle]. octadecenoate (n-C18:1) transport, cytoplasm-lipid particle, no gene assigned.
- lauroyl-CoA_C33H58N7O17P3S [cytoplasm] ⇌ lauroyl-CoA_C33H58N7O17P3S [lipid particle]. lauroyl-CoA transport, cytoplasm-lipid particle, no gene assigned.
- myristoyl-CoA_C35H62N7O17P3S [cytoplasm] ⇌ myristoyl-CoA_C35H62N7O17P3S [lipid particle]. myristoyl-CoA transport, cytoplasm-lipid particle, no gene assigned.
- palmitoyl-CoA_C37H66N7O17P3S [cytoplasm] ⇌ palmitoyl-CoA_C37H66N7O17P3S [lipid particle]. palmitoyl-CoA transport, cytoplasm-lipid particle, no gene assigned.
- palmitoleoyl-CoA_C37H64N7O17P3S [cytoplasm] ⇌ palmitoleoyl-CoA_C37H64N7O17P3S [lipid particle]. palmitoleoyl-CoA transport, cytoplasm-lipid particle, no gene assigned.
- stearoyl-CoA_C39H70N7O17P3S [cytoplasm] ⇌ stearoyl-CoA_C39H70N7O17P3S [lipid particle]. stearoyl-CoA transport, cytoplasm-lipid particle, no gene assigned.
- oleoyl-CoA_C39H68N7O17P3S [cytoplasm] ⇌ oleoyl-CoA_C39H68N7O17P3S [lipid particle]. oleoyl-CoA transport, cytoplasm-lipid particle, no gene assigned.
- glycerol 3-phosphate_C3H9O6P [cytoplasm] ⇌ glycerol 3-phosphate_C3H9O6P [lipid particle]. glycerol 3-phosphate transport, cytoplasm-lipid particle, no gene assigned.
- dihydroxyacetone phosphate_C3H5O6P [cytoplasm] ⇌ dihydroxyacetone phosphate_C3H5O6P [lipid particle]. dihydroxyacetone phosphate transport, cytoplasm-lipid particle, no gene assigned.
- NADPH_C21H30N7O17P3 [cytoplasm] ⇌ NADPH_C21H30N7O17P3 [lipid particle]. NADPH transport, cytoplasm-lipid particle, no gene assigned.
- NADP(+)_C21H28N7O17P3 [cytoplasm] ⇌ NADP(+)_C21H28N7O17P3 [lipid particle]. NADP(+) transport, cytoplasm-lipid particle, no gene assigned.
- ATP_C10H16N5O13P3 [cytoplasm] ⇌ ATP_C10H16N5O13P3 [lipid particle]. ATP transport, cytoplasm-lipid particle, no gene assigned.
- AMP_C10H14N5O7P [cytoplasm] ⇌ AMP_C10H14N5O7P [lipid particle]. AMP transport, cytoplasm-lipid particle, no gene assigned.
- diphosphate_H4O7P2 [cytoplasm] ⇌ diphosphate_H4O7P2 [lipid particle]. diphosphate transport, cytoplasm-lipid particle, no gene assigned.
- H2O_H2O [cytoplasm] ⇌ H2O_H2O [lipid particle]. H2O transport, cytoplasm-lipid particle, no gene assigned.
- glycerol_C3H8O3 [lipid particle] ⇌ glycerol_C3H8O3 [cytoplasm]. glycerol transport, lipid particle-cytoplasm, no gene assigned.
- docosanoyl-CoA_C43H78N7O17P3S [lipid particle] ⇌ docosanoyl-CoA_C43H78N7O17P3S [cytoplasm]. docosanoyl-CoA transport, lipid particle-cytoplasm, no gene assigned.
- tetracosanoyl-CoA_C45H82N7O17P3S [lipid particle] ⇌ tetracosanoyl-CoA_C45H82N7O17P3S [cytoplasm]. tetracosanoyl-CoA transport, lipid particle-cytoplasm, no gene assigned.
- hexacosanoyl-CoA_C47H86N7O17P3S [lipid particle] ⇌ hexacosanoyl-CoA_C47H86N7O17P3S [cytoplasm]. hexacosanoyl-CoA transport, lipid particle-cytoplasm, no gene assigned.
- diglyceride [cytoplasm] ⇌ diglyceride [lipid particle]. diglyceride transport, cytoplasm-lipid particle, no gene assigned.
- linoleoyl-CoA_C39H66N7O17P3S [cytoplasm] ⇌ linoleoyl-CoA_C39H66N7O17P3S [lipid particle]. linoleoyl-CoA transport, cytoplasm-lipid particle, no gene assigned.
- linoleate_C18H32O2 [cytoplasm] ⇌ linoleate_C18H32O2 [lipid particle]. octadecenoate (n-C18:1) transport, no gene assigned.